GCA_042849935.1 (dienerlab/2026_strain_course): pyridoxal 5'-phosphate biosynthesis I
Organism: an organism or community that the file does not name
6 reactions and 5 genes.

1. D-erythrose 4-phosphate:NAD+ oxidoreductase (rxn01331_c0), EC 1.2.1.72
   H2O + NAD + D-Erythrose4-phosphate <-> 2 H+ + NADH + 4-Phosphoerythronate  (cytosol)
   Genes: BAABZL010000001_1_3786

2. 3-Phosphoserine:2-oxoglutarate aminotransferase (rxn02914_c0), EC 2.6.1.52
   2-Oxoglutarate + phosphoserine <-> L-Glutamate + 3-Phosphonooxypyruvate  (cytosol)
   Genes: BAABZL010000001_1_1022

3. O-Phospho-4-hydroxy-L-threonine:2-oxoglutarate aminotransferase (rxn03445_c0), EC 2.6.1.52
   2-Oxoglutarate + 4-(Phosphonooxy)-threonine <-> L-Glutamate + 2-Oxo-3-hydroxy-4-phosphobutanoate  (cytosol)
   Genes: BAABZL010000001_1_1022

4. 1-Deoxy-D-xylulose-5-phosphate pyruvate-lyase (carboxylating) (rxn03909_c0), EC 2.2.1.7
   H+ + Pyruvate + Glyceraldehyde3-phosphate -> CO2 + 1-deoxy-D-xylulose5-phosphate  (cytosol)
   Genes: BAABZL010000001_1_1740

5. NAD-dependent threonine 4-phosphate dehydrogenase (rxn03951_c0), EC 1.1.1.262
   NAD + 4-(Phosphonooxy)-threonine <-> H+ + NADH + 2-Amino-3-oxo-4-phosphonooxybutyrate  (cytosol)
   Genes: BAABZL010000001_1_1110 or BAABZL010000001_1_509

6. 4-(phosphonooxy)threonine:NAD oxidoreductase (rxn11663_c0), EC 1.1.1.262
   NAD + 4-(Phosphonooxy)-threonine -> CO2 + NADH + 3-Amino-2-oxopropyl phosphate  (cytosol)
   Genes: BAABZL010000001_1_1110 or BAABZL010000001_1_509

Genes: BAABZL010000001_1_3786, BAABZL010000001_1_1022, BAABZL010000001_1_1740, BAABZL010000001_1_1110, BAABZL010000001_1_509